Cardiolipin Biosynthesis CL(15:0/a-17:0/a-17:0/i-20:0) (SMP0663232)

Organism: Rattus norvegicus
Category: Metabolite Pathway / Metabolic
Propagated by homology from SMP0222720

Description
Cardiolipin (CL) is an important component of the inner mitochondrial membrane where it constitutes about 20% of the total lipid composition. It is essential for the optimal function of numerous enzymes that are involved in mitochondrial energy metabolism (Wikipedia). Cardiolipin biosynthesis occurs mainly in the mitochondria, but there also exists an alternative synthesis route for CDP-diacylglycerol that takes place in the endoplasmic reticulum. This second route may supplement this pathway. All membrane-localized enzymes are coloured dark green in the image. First, dihydroxyacetone phosphate (or glycerone phosphate) from glycolysis is used by the cytosolic enzyme glycerol-3-phosphate dehydrogenase [NAD(+)] to synthesize sn-glycerol 3-phosphate. Second, the mitochondrial outer membrane enzyme glycerol-3-phosphate acyltransferase esterifies an acyl-group to the sn-1 position of sn-glycerol 3-phosphate to form 1-acyl-sn-glycerol 3-phosphate (lysophosphatidic acid or LPA). Third, the enzyme 1-acyl-sn-glycerol-3-phosphate acyltransferase converts LPA into phosphatidic acid (PA or 1,2-diacyl-sn-glycerol 3-phosphate) by esterifying an acyl-group to the sn-2 position of the glycerol backbone. PA is then transferred to the inner mitochondrial membrane to continue cardiolipin synthesis. Fourth, magnesium-dependent phosphatidate cytidylyltransferase catalyzes the conversion of PA into CDP-diacylglycerol. Fifth, CDP-diacylglycerol--glycerol-3-phosphate 3-phosphatidyltransferase synthesizes phosphatidylglycerophosphate (PGP). Sixth, phosphatidylglycerophosphatase and protein-tyrosine phosphatase dephosphorylates PGP to form phosphatidylglycerol (PG). Last, cardiolipin synthase catalyzes the synthesis of cardiolipin by transferring a phosphatidyl group from a second CDP-diacylglycerol to PG. It requires a divalent metal cation cofactor.

References
PMID 15057822, PMID 22673903, PMID 15489334, PMID 15632090